One subsystem of matlab_r5 (LabFisUFV/lista-GEM), a genome-scale metabolic model of an organism or community that the file does not name: 12 reactions and 21 genes.
The model file names no subsystems; reactions are grouped by the subsystem or pathway that their identifiers have in BiGG, VMH, KEGG or MetaCyc, so a group may be only a fragment of its pathway.

1. O-acetylhomoserine (thiol)-lyase, EC 2.5.1.47, 2.5.1.49
   methanethiol + O-acetyl-L-homoserine -> acetate + H+ + L-methionine  (cytoplasm)
   Genes: ODQ74956.1
   Note: Included by getModelFromHomology

2. sulfate adenylyltransferase, EC 2.7.7.4
   ATP + H+ + sulphate -> 5'-adenylyl sulfate + diphosphate  (cytoplasm)
   Genes: ODQ75936.1 or ODQ75937.1
   Note: Included by getModelFromHomology

3. adenylyl-sulfate kinase, EC 2.7.1.25
   5'-adenylyl sulfate + ATP -> 3'-phospho-5'-adenylyl sulfate + ADP + H+  (cytoplasm)
   Genes: ODQ75936.1 or ODQ75937.1
   Note: Included by getModelFromHomology

4. 3'-Phospho-5'-adenylyl sulfate 3'-phosphohydrolase, EC 3.1.3.7
   3'-phospho-5'-adenylyl sulfate + H2O -> 5'-adenylyl sulfate + phosphate  (cytoplasm)
   Genes: ODQ76681.1
   Note: Included by getModelFromHomology

5. phosphoadenylyl-sulfate reductase (thioredoxin), EC 1.8.4.8
   3'-phospho-5'-adenylyl sulfate + TRX1 -> adenosine 3',5'-bismonophosphate + 2 H+ + sulphite + TRX1 disulphide  (cytoplasm)
   Genes: ODQ73640.1 and ODQ75938.1
   Note: Identified from homology to Yarrowia lipolytica

6. 3',5'-bisphosphate nucleotidase, EC 3.1.3.7
   adenosine 3',5'-bismonophosphate + H2O -> AMP + phosphate  (cytoplasm)
   Genes: ODQ76681.1
   Note: Included by getModelFromHomology

7. sulfite reductase (NADPH2), EC 1.8.1.2
   5 H+ + 3 NADPH + sulphite -> 3 H2O + hydrogen sulfide + 3 NADP(+)  (cytoplasm)
   Genes: ODQ75728.1 and ODQ73223.1
   Note: Identified from homology to Yarrowia lipolytica

8. cysteine synthase, EC 2.5.1.47, 2.5.1.49
   hydrogen sulfide + O-acetyl-L-serine -> acetate + H+ + L-cysteine  (cytoplasm)
   Genes: ODQ74956.1
   Note: Included by getModelFromHomology

9. cystathionine gamma-synthase, EC 2.5.1.48
   L-cysteine + O-acetyl-L-homoserine -> acetate + H+ + L-cystathionine  (cytoplasm)
   Genes: ODQ73735.1
   Note: Included by getModelFromHomology

10. O-acetylhomoserine (thiol)-lyase, EC 2.5.1.47, 2.5.1.49
   hydrogen sulfide + O-acetyl-L-homoserine -> acetate + H+ + L-homocysteine  (cytoplasm)
   Genes: ODQ74956.1
   Note: Included by getModelFromHomology

11. ubiquinol:ferricytochrome c reductase, EC 1.10.2.2
   1.266 H+ [mitochondrion] + ubiquinol-6 [mitochondrion] + 2 ferricytochrome c [mitochondrion] -> 2.532 H+ [cytoplasm] + ubiquinone-6 [mitochondrion] + 2 ferrocytochrome c [mitochondrion]
   Note: Modeling reaction required for intercellular transport, gene unknown

12. ferrocytochrome-c:oxygen oxidoreductase, EC 1.9.3.1
   1.266 H+ [mitochondrion] + 0.25 oxygen [mitochondrion] + ferrocytochrome c [mitochondrion] -> 0.633 H+ [cytoplasm] + 0.5 H2O [mitochondrion] + ferricytochrome c [mitochondrion]
   Genes: COX1 and COX2 and COX3 and RHTO_00755 and RHTO_05208 and RHTO_04577 and RHTO_01605 and RHTO_03666 and RHTO_01854 and RHTO_06415 and RHTO_06298 and RHTO_04910
   Note: Identified from homology, manual curation

Genes: ODQ76681.1, ODQ75936.1, ODQ75937.1, ODQ73735.1, ODQ74956.1, ODQ73640.1, ODQ75938.1, ODQ75728.1, ODQ73223.1, COX1, COX2, COX3, RHTO_00755, RHTO_05208, RHTO_04577, RHTO_01605, RHTO_03666, RHTO_01854, RHTO_06415, RHTO_06298, RHTO_04910

Subsystem: Sulfur metabolism